Acylglycerides metabolism in Homo sapiens
Subsystem of ecModel_batch (SysBioChalmers/EnzymeConstrained_humanModels), a genome-scale metabolic model of Homo sapiens. It holds 119 reactions and 24 genes.

1. (arm)
   chylomicron -> pmet_HMR_0001  (extracellular)
   Genes: MGLL or ABHD12 or SDC1 or HSPG2 or ABHD6

2. (No1)
   pmet_HMR_0001 + 0.00024582 prot_Q99685 -> chylomicron remnant + 77243 TAG-chylomicron pool  (extracellular)
   Genes: MGLL

3. (No2)
   pmet_HMR_0001 + 0.00024582 prot_Q8N2K0 -> chylomicron remnant + 77243 TAG-chylomicron pool  (extracellular)
   Genes: ABHD12

4. (No3)
   pmet_HMR_0001 + 0.00024582 prot_P18827 -> chylomicron remnant + 77243 TAG-chylomicron pool  (extracellular)
   Genes: SDC1

5. (No4)
   pmet_HMR_0001 + 0.00024582 prot_P98160 -> chylomicron remnant + 77243 TAG-chylomicron pool  (extracellular)
   Genes: HSPG2

6. (No5)
   pmet_HMR_0001 + 0.00024582 prot_Q9BV23 -> chylomicron remnant + 77243 TAG-chylomicron pool  (extracellular)
   Genes: ABHD6

7. (arm)
   1,2-diacylglycerol-chylomicron pool + H2O -> pmet_HMR_0003  (extracellular)
   Genes: PNPLA4 or LIPE or PNPLA3 or LIPG or DAGLA or DAGLB or LIPC or PNPLA2

8. (No1)
   pmet_HMR_0003 + 3.1095e-08 prot_P41247 -> 1-acylglycerol-chylomicron pool + fatty acid-chylomicron pool  (extracellular)
   Genes: PNPLA4

9. (No2)
   pmet_HMR_0003 + 3.4722e-07 prot_Q05469 -> 1-acylglycerol-chylomicron pool + fatty acid-chylomicron pool  (extracellular)
   Genes: LIPE

10. (No3)
   3.1095e-08 prot_Q9NST1 + pmet_HMR_0003 -> 1-acylglycerol-chylomicron pool + fatty acid-chylomicron pool  (extracellular)
   Genes: PNPLA3

11. (No4)
   pmet_HMR_0003 + 3.1095e-08 prot_Q9Y5X9 -> 1-acylglycerol-chylomicron pool + fatty acid-chylomicron pool  (extracellular)
   Genes: LIPG

12. (No5)
   pmet_HMR_0003 + 4.2735e-08 prot_Q9Y4D2 -> 1-acylglycerol-chylomicron pool + fatty acid-chylomicron pool  (extracellular)
   Genes: DAGLA

13. (No6)
   pmet_HMR_0003 + 4.2735e-08 prot_Q8NCG7 -> 1-acylglycerol-chylomicron pool + fatty acid-chylomicron pool  (extracellular)
   Genes: DAGLB

14. (No7)
   pmet_HMR_0003 + 3.1095e-08 prot_P11150 -> 1-acylglycerol-chylomicron pool + fatty acid-chylomicron pool  (extracellular)
   Genes: LIPC

15. (No8)
   pmet_HMR_0003 + 3.1095e-08 prot_Q96AD5 -> 1-acylglycerol-chylomicron pool + fatty acid-chylomicron pool  (extracellular)
   Genes: PNPLA2

16. (arm)
   1-acylglycerol-chylomicron pool + H2O -> pmet_HMR_0005  (cytosol)
   Genes: MGLL or ABHD12 or ABHD6

17. (No1)
   0.00024582 prot_Q99685 [extracellular] + pmet_HMR_0005 [cytosol] -> glycerol [cytosol] + fatty acid-chylomicron pool [cytosol]
   Genes: MGLL

18. (No2)
   0.00024582 prot_Q8N2K0 [extracellular] + pmet_HMR_0005 [cytosol] -> glycerol [cytosol] + fatty acid-chylomicron pool [cytosol]
   Genes: ABHD12

19. (No3)
   0.00024582 prot_Q9BV23 [extracellular] + pmet_HMR_0005 [cytosol] -> glycerol [cytosol] + fatty acid-chylomicron pool [cytosol]
   Genes: ABHD6

20. (No1)
   FAD [mitochondria] + sn-glycerol-3-phosphate [mitochondria] + 8.3417e-06 prot_P43304 [extracellular] -> DHAP [mitochondria] + FADH2 [mitochondria]
   Genes: GPD2

21. (arm)
   1,2-diacylglycerol-LD-PI pool + H2O -> pmet_HMR_0668  (cytosol)
   Genes: PNPLA4 or LIPE or PNPLA3 or LIPG or DAGLA or DAGLB or LIPC or PNPLA2

22. (No1)
   3.1095e-08 prot_P41247 [extracellular] + pmet_HMR_0668 [cytosol] -> 1-acylglycerol-LD-PI pool [cytosol] + H+ [cytosol] + fatty acid pool [cytosol]
   Genes: PNPLA4

23. (arm)
   1-acylglycerol-LD-PI pool + H2O -> pmet_HMR_0683  (cytosol)
   Genes: MGLL or ABHD12 or ABHD6

24. (No1)
   0.00024582 prot_Q99685 [extracellular] + pmet_HMR_0683 [cytosol] -> glycerol [cytosol] + H+ [cytosol] + fatty acid pool [cytosol]
   Genes: MGLL

25. (No2)
   0.00024582 prot_Q8N2K0 [extracellular] + pmet_HMR_0683 [cytosol] -> glycerol [cytosol] + H+ [cytosol] + fatty acid pool [cytosol]
   Genes: ABHD12

26. (No3)
   0.00024582 prot_Q9BV23 [extracellular] + pmet_HMR_0683 [cytosol] -> glycerol [cytosol] + H+ [cytosol] + fatty acid pool [cytosol]
   Genes: ABHD6

27. (No2)
   3.4722e-07 prot_Q05469 [extracellular] + pmet_HMR_0668 [cytosol] -> 1-acylglycerol-LD-PI pool [cytosol] + H+ [cytosol] + fatty acid pool [cytosol]
   Genes: LIPE

28. (No3)
   3.1095e-08 prot_Q9NST1 [extracellular] + pmet_HMR_0668 [cytosol] -> 1-acylglycerol-LD-PI pool [cytosol] + H+ [cytosol] + fatty acid pool [cytosol]
   Genes: PNPLA3

29. (No4)
   3.1095e-08 prot_Q9Y5X9 [extracellular] + pmet_HMR_0668 [cytosol] -> 1-acylglycerol-LD-PI pool [cytosol] + H+ [cytosol] + fatty acid pool [cytosol]
   Genes: LIPG

30. (No5)
   4.2735e-08 prot_Q9Y4D2 [extracellular] + pmet_HMR_0668 [cytosol] -> 1-acylglycerol-LD-PI pool [cytosol] + H+ [cytosol] + fatty acid pool [cytosol]
   Genes: DAGLA

31. (No6)
   4.2735e-08 prot_Q8NCG7 [extracellular] + pmet_HMR_0668 [cytosol] -> 1-acylglycerol-LD-PI pool [cytosol] + H+ [cytosol] + fatty acid pool [cytosol]
   Genes: DAGLB

32. (No7)
   3.1095e-08 prot_P11150 [extracellular] + pmet_HMR_0668 [cytosol] -> 1-acylglycerol-LD-PI pool [cytosol] + H+ [cytosol] + fatty acid pool [cytosol]
   Genes: LIPC

33. (No8)
   3.1095e-08 prot_Q96AD5 [extracellular] + pmet_HMR_0668 [cytosol] -> 1-acylglycerol-LD-PI pool [cytosol] + H+ [cytosol] + fatty acid pool [cytosol]
   Genes: PNPLA2

34. (arm)
   1,2-diacylglycerol-LD-PC pool + H2O -> pmet_HMR_0669  (cytosol)
   Genes: PNPLA4 or LIPE or PNPLA3 or LIPG or DAGLA or DAGLB or LIPC or PNPLA2

35. (No1)
   3.1095e-08 prot_P41247 [extracellular] + pmet_HMR_0669 [cytosol] -> 1-acylglycerol-LD-PC pool [cytosol] + H+ [cytosol] + fatty acid pool [cytosol]
   Genes: PNPLA4

36. (arm)
   1-acylglycerol-LD-PC pool + H2O -> pmet_HMR_0680  (cytosol)
   Genes: MGLL or ABHD12 or ABHD6

37. (No1)
   0.00024582 prot_Q99685 [extracellular] + pmet_HMR_0680 [cytosol] -> glycerol [cytosol] + H+ [cytosol] + fatty acid pool [cytosol]
   Genes: MGLL

38. (No2)
   0.00024582 prot_Q8N2K0 [extracellular] + pmet_HMR_0680 [cytosol] -> glycerol [cytosol] + H+ [cytosol] + fatty acid pool [cytosol]
   Genes: ABHD12

39. (No3)
   0.00024582 prot_Q9BV23 [extracellular] + pmet_HMR_0680 [cytosol] -> glycerol [cytosol] + H+ [cytosol] + fatty acid pool [cytosol]
   Genes: ABHD6

40. (No2)
   3.4722e-07 prot_Q05469 [extracellular] + pmet_HMR_0669 [cytosol] -> 1-acylglycerol-LD-PC pool [cytosol] + H+ [cytosol] + fatty acid pool [cytosol]
   Genes: LIPE

41. (No3)
   3.1095e-08 prot_Q9NST1 [extracellular] + pmet_HMR_0669 [cytosol] -> 1-acylglycerol-LD-PC pool [cytosol] + H+ [cytosol] + fatty acid pool [cytosol]
   Genes: PNPLA3

42. (No4)
   3.1095e-08 prot_Q9Y5X9 [extracellular] + pmet_HMR_0669 [cytosol] -> 1-acylglycerol-LD-PC pool [cytosol] + H+ [cytosol] + fatty acid pool [cytosol]
   Genes: LIPG

43. (No5)
   4.2735e-08 prot_Q9Y4D2 [extracellular] + pmet_HMR_0669 [cytosol] -> 1-acylglycerol-LD-PC pool [cytosol] + H+ [cytosol] + fatty acid pool [cytosol]
   Genes: DAGLA

44. (No6)
   4.2735e-08 prot_Q8NCG7 [extracellular] + pmet_HMR_0669 [cytosol] -> 1-acylglycerol-LD-PC pool [cytosol] + H+ [cytosol] + fatty acid pool [cytosol]
   Genes: DAGLB

45. (No7)
   3.1095e-08 prot_P11150 [extracellular] + pmet_HMR_0669 [cytosol] -> 1-acylglycerol-LD-PC pool [cytosol] + H+ [cytosol] + fatty acid pool [cytosol]
   Genes: LIPC

46. (No8)
   3.1095e-08 prot_Q96AD5 [extracellular] + pmet_HMR_0669 [cytosol] -> 1-acylglycerol-LD-PC pool [cytosol] + H+ [cytosol] + fatty acid pool [cytosol]
   Genes: PNPLA2

47. (arm)
   1,2-diacylglycerol-LD-PE pool + H2O -> pmet_HMR_0670  (cytosol)
   Genes: PNPLA4 or LIPE or PNPLA3 or LIPG or DAGLA or DAGLB or LIPC or PNPLA2

48. (No1)
   3.1095e-08 prot_P41247 [extracellular] + pmet_HMR_0670 [cytosol] -> 1-acylglycerol-LD-PE pool [cytosol] + H+ [cytosol] + fatty acid pool [cytosol]
   Genes: PNPLA4

49. (arm)
   1-acylglycerol-LD-PE pool + H2O -> pmet_HMR_0681  (cytosol)
   Genes: MGLL or ABHD12 or ABHD6

50. (No1)
   0.00024582 prot_Q99685 [extracellular] + pmet_HMR_0681 [cytosol] -> glycerol [cytosol] + H+ [cytosol] + fatty acid pool [cytosol]
   Genes: MGLL

51. (No2)
   0.00024582 prot_Q8N2K0 [extracellular] + pmet_HMR_0681 [cytosol] -> glycerol [cytosol] + H+ [cytosol] + fatty acid pool [cytosol]
   Genes: ABHD12

52. (No3)
   0.00024582 prot_Q9BV23 [extracellular] + pmet_HMR_0681 [cytosol] -> glycerol [cytosol] + H+ [cytosol] + fatty acid pool [cytosol]
   Genes: ABHD6

53. (No2)
   3.4722e-07 prot_Q05469 [extracellular] + pmet_HMR_0670 [cytosol] -> 1-acylglycerol-LD-PE pool [cytosol] + H+ [cytosol] + fatty acid pool [cytosol]
   Genes: LIPE

54. (No3)
   3.1095e-08 prot_Q9NST1 [extracellular] + pmet_HMR_0670 [cytosol] -> 1-acylglycerol-LD-PE pool [cytosol] + H+ [cytosol] + fatty acid pool [cytosol]
   Genes: PNPLA3

55. (No4)
   3.1095e-08 prot_Q9Y5X9 [extracellular] + pmet_HMR_0670 [cytosol] -> 1-acylglycerol-LD-PE pool [cytosol] + H+ [cytosol] + fatty acid pool [cytosol]
   Genes: LIPG

56. (No5)
   4.2735e-08 prot_Q9Y4D2 [extracellular] + pmet_HMR_0670 [cytosol] -> 1-acylglycerol-LD-PE pool [cytosol] + H+ [cytosol] + fatty acid pool [cytosol]
   Genes: DAGLA

57. (No6)
   4.2735e-08 prot_Q8NCG7 [extracellular] + pmet_HMR_0670 [cytosol] -> 1-acylglycerol-LD-PE pool [cytosol] + H+ [cytosol] + fatty acid pool [cytosol]
   Genes: DAGLB

58. (No7)
   3.1095e-08 prot_P11150 [extracellular] + pmet_HMR_0670 [cytosol] -> 1-acylglycerol-LD-PE pool [cytosol] + H+ [cytosol] + fatty acid pool [cytosol]
   Genes: LIPC

59. (No8)
   3.1095e-08 prot_Q96AD5 [extracellular] + pmet_HMR_0670 [cytosol] -> 1-acylglycerol-LD-PE pool [cytosol] + H+ [cytosol] + fatty acid pool [cytosol]
   Genes: PNPLA2

60. (arm)
   1,2-diacylglycerol-LD-PS pool + H2O -> pmet_HMR_0671  (cytosol)
   Genes: PNPLA4 or LIPE or PNPLA3 or LIPG or DAGLA or DAGLB or LIPC or PNPLA2

61. (No1)
   3.1095e-08 prot_P41247 [extracellular] + pmet_HMR_0671 [cytosol] -> 1-acylglycerol-LD-PS pool [cytosol] + H+ [cytosol] + fatty acid pool [cytosol]
   Genes: PNPLA4

62. (arm)
   1-acylglycerol-LD-PS pool + H2O -> pmet_HMR_0682  (cytosol)
   Genes: MGLL or ABHD12 or ABHD6

63. (No1)
   0.00024582 prot_Q99685 [extracellular] + pmet_HMR_0682 [cytosol] -> glycerol [cytosol] + H+ [cytosol] + fatty acid pool [cytosol]
   Genes: MGLL

64. (No2)
   0.00024582 prot_Q8N2K0 [extracellular] + pmet_HMR_0682 [cytosol] -> glycerol [cytosol] + H+ [cytosol] + fatty acid pool [cytosol]
   Genes: ABHD12

65. (No3)
   0.00024582 prot_Q9BV23 [extracellular] + pmet_HMR_0682 [cytosol] -> glycerol [cytosol] + H+ [cytosol] + fatty acid pool [cytosol]
   Genes: ABHD6

66. (No2)
   3.4722e-07 prot_Q05469 [extracellular] + pmet_HMR_0671 [cytosol] -> 1-acylglycerol-LD-PS pool [cytosol] + H+ [cytosol] + fatty acid pool [cytosol]
   Genes: LIPE

67. (No3)
   3.1095e-08 prot_Q9NST1 [extracellular] + pmet_HMR_0671 [cytosol] -> 1-acylglycerol-LD-PS pool [cytosol] + H+ [cytosol] + fatty acid pool [cytosol]
   Genes: PNPLA3

68. (No4)
   3.1095e-08 prot_Q9Y5X9 [extracellular] + pmet_HMR_0671 [cytosol] -> 1-acylglycerol-LD-PS pool [cytosol] + H+ [cytosol] + fatty acid pool [cytosol]
   Genes: LIPG

69. (No5)
   4.2735e-08 prot_Q9Y4D2 [extracellular] + pmet_HMR_0671 [cytosol] -> 1-acylglycerol-LD-PS pool [cytosol] + H+ [cytosol] + fatty acid pool [cytosol]
   Genes: DAGLA

70. (No6)
   4.2735e-08 prot_Q8NCG7 [extracellular] + pmet_HMR_0671 [cytosol] -> 1-acylglycerol-LD-PS pool [cytosol] + H+ [cytosol] + fatty acid pool [cytosol]
   Genes: DAGLB

71. (No7)
   3.1095e-08 prot_P11150 [extracellular] + pmet_HMR_0671 [cytosol] -> 1-acylglycerol-LD-PS pool [cytosol] + H+ [cytosol] + fatty acid pool [cytosol]
   Genes: LIPC

72. (No8)
   3.1095e-08 prot_Q96AD5 [extracellular] + pmet_HMR_0671 [cytosol] -> 1-acylglycerol-LD-PS pool [cytosol] + H+ [cytosol] + fatty acid pool [cytosol]
   Genes: PNPLA2

73. (arm)
   1,2-diacylglycerol-LD-SM pool + H2O -> pmet_HMR_0672  (cytosol)
   Genes: PNPLA4 or LIPE or PNPLA3 or LIPG or DAGLA or DAGLB or LIPC or PNPLA2

74. (No1)
   3.1095e-08 prot_P41247 [extracellular] + pmet_HMR_0672 [cytosol] -> 1-acylglycerol-LD-SM pool [cytosol] + H+ [cytosol] + fatty acid pool [cytosol]
   Genes: PNPLA4

75. (arm)
   1-acylglycerol-LD-SM pool + H2O -> pmet_HMR_0684  (cytosol)
   Genes: MGLL or ABHD12 or ABHD6

76. (No1)
   0.00024582 prot_Q99685 [extracellular] + pmet_HMR_0684 [cytosol] -> glycerol [cytosol] + H+ [cytosol] + fatty acid pool [cytosol]
   Genes: MGLL

77. (No2)
   0.00024582 prot_Q8N2K0 [extracellular] + pmet_HMR_0684 [cytosol] -> glycerol [cytosol] + H+ [cytosol] + fatty acid pool [cytosol]
   Genes: ABHD12

78. (No3)
   0.00024582 prot_Q9BV23 [extracellular] + pmet_HMR_0684 [cytosol] -> glycerol [cytosol] + H+ [cytosol] + fatty acid pool [cytosol]
   Genes: ABHD6

79. (No2)
   3.4722e-07 prot_Q05469 [extracellular] + pmet_HMR_0672 [cytosol] -> 1-acylglycerol-LD-SM pool [cytosol] + H+ [cytosol] + fatty acid pool [cytosol]
   Genes: LIPE

80. (No3)
   3.1095e-08 prot_Q9NST1 [extracellular] + pmet_HMR_0672 [cytosol] -> 1-acylglycerol-LD-SM pool [cytosol] + H+ [cytosol] + fatty acid pool [cytosol]
   Genes: PNPLA3

81. (No4)
   3.1095e-08 prot_Q9Y5X9 [extracellular] + pmet_HMR_0672 [cytosol] -> 1-acylglycerol-LD-SM pool [cytosol] + H+ [cytosol] + fatty acid pool [cytosol]
   Genes: LIPG

82. (No5)
   4.2735e-08 prot_Q9Y4D2 [extracellular] + pmet_HMR_0672 [cytosol] -> 1-acylglycerol-LD-SM pool [cytosol] + H+ [cytosol] + fatty acid pool [cytosol]
   Genes: DAGLA

83. (No6)
   4.2735e-08 prot_Q8NCG7 [extracellular] + pmet_HMR_0672 [cytosol] -> 1-acylglycerol-LD-SM pool [cytosol] + H+ [cytosol] + fatty acid pool [cytosol]
   Genes: DAGLB

84. (No7)
   3.1095e-08 prot_P11150 [extracellular] + pmet_HMR_0672 [cytosol] -> 1-acylglycerol-LD-SM pool [cytosol] + H+ [cytosol] + fatty acid pool [cytosol]
   Genes: LIPC

85. (No8)
   3.1095e-08 prot_Q96AD5 [extracellular] + pmet_HMR_0672 [cytosol] -> 1-acylglycerol-LD-SM pool [cytosol] + H+ [cytosol] + fatty acid pool [cytosol]
   Genes: PNPLA2

86. (No1)
   DHAP [cytosol] + acyl-CoA pool [cytosol] + 0.08813 prot_O15228 [extracellular] -> acylglycerone-phosphate [cytosol] + CoA [cytosol]
   Genes: GNPAT

87. (arm)
   1,2-diacylglycerol-LD-TAG pool + ATP -> pmet_HMR_0604  (cytosol)
   Genes: DGKG or DGKA or DGKD or DGKH or DGKQ or DGKZ or DGKE

88. (No1)
   pmet_HMR_0604 [cytosol] + 1.2077e-05 prot_P49619 [extracellular] -> ADP [cytosol] + H+ [cytosol] + phosphatidate-LD-TAG pool [cytosol]
   Genes: DGKG

89. (No2)
   pmet_HMR_0604 [cytosol] + 1.2077e-05 prot_P23743 [extracellular] -> ADP [cytosol] + H+ [cytosol] + phosphatidate-LD-TAG pool [cytosol]
   Genes: DGKA

90. (No3)
   pmet_HMR_0604 [cytosol] + 1.2077e-05 prot_Q16760 [extracellular] -> ADP [cytosol] + H+ [cytosol] + phosphatidate-LD-TAG pool [cytosol]
   Genes: DGKD

91. (No4)
   pmet_HMR_0604 [cytosol] + 1.2077e-05 prot_Q86XP1 [extracellular] -> ADP [cytosol] + H+ [cytosol] + phosphatidate-LD-TAG pool [cytosol]
   Genes: DGKH

92. (No5)
   pmet_HMR_0604 [cytosol] + 1.2077e-05 prot_P52824 [extracellular] -> ADP [cytosol] + H+ [cytosol] + phosphatidate-LD-TAG pool [cytosol]
   Genes: DGKQ

93. (No6)
   pmet_HMR_0604 [cytosol] + 1.2077e-05 prot_Q13574 [extracellular] -> ADP [cytosol] + H+ [cytosol] + phosphatidate-LD-TAG pool [cytosol]
   Genes: DGKZ

94. (No7)
   pmet_HMR_0604 [cytosol] + 1.2077e-05 prot_P52429 [extracellular] -> ADP [cytosol] + H+ [cytosol] + phosphatidate-LD-TAG pool [cytosol]
   Genes: DGKE

95. (arm)
   1,2-diacylglycerol-LD-TAG pool + acyl-CoA pool -> pmet_HMR_0605  (cytosol)
   Genes: DGAT2 or DGAT1

96. (No1)
   pmet_HMR_0605 [cytosol] + 0.031746 prot_Q96PD7 [extracellular] -> CoA [cytosol] + TAG-LD pool [cytosol]
   Genes: DGAT2

97. (arm)
   H2O + TAG-LD pool -> pmet_HMR_0665  (cytosol)
   Genes: PNPLA4 or LIPE or PNPLA3 or LIPG or DAGLA or DAGLB or LIPC or PNPLA2

98. (No1)
   3.1095e-08 prot_P41247 [extracellular] + pmet_HMR_0665 [cytosol] -> 1,2-diacylglycerol-LD-TAG pool [cytosol] + H+ [cytosol] + fatty acid pool [cytosol]
   Genes: PNPLA4

99. (arm)
   1,2-diacylglycerol-LD-TAG pool + H2O -> pmet_HMR_0667  (cytosol)
   Genes: PNPLA4 or LIPE or PNPLA3 or LIPG or DAGLA or DAGLB or LIPC or PNPLA2

100. (No1)
   3.1095e-08 prot_P41247 [extracellular] + pmet_HMR_0667 [cytosol] -> 1-acylglycerol-LD-TG1 pool [cytosol] + H+ [cytosol] + fatty acid pool [cytosol]
   Genes: PNPLA4

101. (arm)
   1-acylglycerol-LD-TG1 pool + H2O -> pmet_HMR_0679  (cytosol)
   Genes: MGLL or ABHD12 or ABHD6

102. (No1)
   0.00024582 prot_Q99685 [extracellular] + pmet_HMR_0679 [cytosol] -> glycerol [cytosol] + H+ [cytosol] + fatty acid pool [cytosol]
   Genes: MGLL

103. (No2)
   0.00024582 prot_Q8N2K0 [extracellular] + pmet_HMR_0679 [cytosol] -> glycerol [cytosol] + H+ [cytosol] + fatty acid pool [cytosol]
   Genes: ABHD12

104. (No3)
   0.00024582 prot_Q9BV23 [extracellular] + pmet_HMR_0679 [cytosol] -> glycerol [cytosol] + H+ [cytosol] + fatty acid pool [cytosol]
   Genes: ABHD6

105. (No2)
   3.4722e-07 prot_Q05469 [extracellular] + pmet_HMR_0667 [cytosol] -> 1-acylglycerol-LD-TG1 pool [cytosol] + H+ [cytosol] + fatty acid pool [cytosol]
   Genes: LIPE

106. (No3)
   3.1095e-08 prot_Q9NST1 [extracellular] + pmet_HMR_0667 [cytosol] -> 1-acylglycerol-LD-TG1 pool [cytosol] + H+ [cytosol] + fatty acid pool [cytosol]
   Genes: PNPLA3

107. (No4)
   3.1095e-08 prot_Q9Y5X9 [extracellular] + pmet_HMR_0667 [cytosol] -> 1-acylglycerol-LD-TG1 pool [cytosol] + H+ [cytosol] + fatty acid pool [cytosol]
   Genes: LIPG

108. (No5)
   4.2735e-08 prot_Q9Y4D2 [extracellular] + pmet_HMR_0667 [cytosol] -> 1-acylglycerol-LD-TG1 pool [cytosol] + H+ [cytosol] + fatty acid pool [cytosol]
   Genes: DAGLA

109. (No6)
   4.2735e-08 prot_Q8NCG7 [extracellular] + pmet_HMR_0667 [cytosol] -> 1-acylglycerol-LD-TG1 pool [cytosol] + H+ [cytosol] + fatty acid pool [cytosol]
   Genes: DAGLB

110. (No7)
   3.1095e-08 prot_P11150 [extracellular] + pmet_HMR_0667 [cytosol] -> 1-acylglycerol-LD-TG1 pool [cytosol] + H+ [cytosol] + fatty acid pool [cytosol]
   Genes: LIPC

111. (No8)
   3.1095e-08 prot_Q96AD5 [extracellular] + pmet_HMR_0667 [cytosol] -> 1-acylglycerol-LD-TG1 pool [cytosol] + H+ [cytosol] + fatty acid pool [cytosol]
   Genes: PNPLA2

112. (No2)
   3.4722e-07 prot_Q05469 [extracellular] + pmet_HMR_0665 [cytosol] -> 1,2-diacylglycerol-LD-TAG pool [cytosol] + H+ [cytosol] + fatty acid pool [cytosol]
   Genes: LIPE

113. (No3)
   3.1095e-08 prot_Q9NST1 [extracellular] + pmet_HMR_0665 [cytosol] -> 1,2-diacylglycerol-LD-TAG pool [cytosol] + H+ [cytosol] + fatty acid pool [cytosol]
   Genes: PNPLA3

114. (No4)
   3.1095e-08 prot_Q9Y5X9 [extracellular] + pmet_HMR_0665 [cytosol] -> 1,2-diacylglycerol-LD-TAG pool [cytosol] + H+ [cytosol] + fatty acid pool [cytosol]
   Genes: LIPG

115. (No5)
   4.2735e-08 prot_Q9Y4D2 [extracellular] + pmet_HMR_0665 [cytosol] -> 1,2-diacylglycerol-LD-TAG pool [cytosol] + H+ [cytosol] + fatty acid pool [cytosol]
   Genes: DAGLA

116. (No6)
   4.2735e-08 prot_Q8NCG7 [extracellular] + pmet_HMR_0665 [cytosol] -> 1,2-diacylglycerol-LD-TAG pool [cytosol] + H+ [cytosol] + fatty acid pool [cytosol]
   Genes: DAGLB

117. (No7)
   3.1095e-08 prot_P11150 [extracellular] + pmet_HMR_0665 [cytosol] -> 1,2-diacylglycerol-LD-TAG pool [cytosol] + H+ [cytosol] + fatty acid pool [cytosol]
   Genes: LIPC

118. (No8)
   3.1095e-08 prot_Q96AD5 [extracellular] + pmet_HMR_0665 [cytosol] -> 1,2-diacylglycerol-LD-TAG pool [cytosol] + H+ [cytosol] + fatty acid pool [cytosol]
   Genes: PNPLA2

119. (No2)
   pmet_HMR_0605 [cytosol] + 0.031746 prot_O75907 [extracellular] -> CoA [cytosol] + TAG-LD pool [cytosol]
   Genes: DGAT1